Histidine metabolism in Lachnoclostridium nov ERR1022388
Subsystem of AGORA2 Lachnoclostridium nov ERR1022388, a genome-scale metabolic model of Lachnoclostridium nov ERR1022388, version 2.01. It holds 11 reactions and 11 genes.
Reactions are grouped by the subsystem they have in other AGORA2 strains.

1. ATP phosphoribosyltransferase, EC 2.4.2.17
   ATP + 5-Phospho-alpha-D-ribose 1-diphosphate → Diphosphate + 1-(5-Phosphoribosyl)-ATP  (cytoplasm)
   Genes: ERR1022388.contigs.RAST.CDS.2327 or (ERR1022388.contigs.RAST.CDS.2328 and unknown gene)

2. phosphoribosyl-ATP pyrophosphatase, EC 3.6.1.31
   H2O + 1-(5-Phosphoribosyl)-ATP → H+ + Diphosphate + 1-(5-Phosphoribosyl)-AMP  (cytoplasm)
   Genes: ERR1022388.contigs.RAST.CDS.2324 and ERR1022388.contigs.RAST.CDS.2324

3. phosphoribosyl-AMP cyclohydrolase, EC 3.5.4.19
   H2O + 1-(5-Phosphoribosyl)-AMP → 1-(5-Phosphoribosyl)-5-[(5-phosphoribosylamino)methylideneamino]imidazole-4-carboxamide  (cytoplasm)
   Genes: ERR1022388.contigs.RAST.CDS.2324 and ERR1022388.contigs.RAST.CDS.2324

4. 1-(5-phosphoribosyl)-5-[(5-phosphoribosylamino)methylideneamino)imidazole-4-carboxamide isomerase, EC 5.3.1.16
   1-(5-Phosphoribosyl)-5-[(5-phosphoribosylamino)methylideneamino]imidazole-4-carboxamide ⇌ 5-[(5-phospho-1-deoxyribulos-1-ylamino)methylideneamino]-1-(5-phosphoribosyl)imidazole-4-carboxamide  (cytoplasm)
   Genes: ERR1022388.contigs.RAST.CDS.1679 or ERR1022388.contigs.RAST.CDS.2324

5. Imidazole-glycerol-3-phosphate synthase, EC 2.4.2.-
   L-glutamine + 5-[(5-phospho-1-deoxyribulos-1-ylamino)methylideneamino]-1-(5-phosphoribosyl)imidazole-4-carboxamide → 5-Amino-1-(5-Phospho-D-ribosyl)imidazole-4-carboxamide + D-erythro-1-(Imidazol-4-yl)glycerol 3-phosphate + L-glutamate + H+  (cytoplasm)
   Genes: ERR1022388.contigs.RAST.CDS.2105 and ERR1022388.contigs.RAST.CDS.2104

6. imidazoleglycerol-phosphate dehydratase, EC 4.2.1.19
   D-erythro-1-(Imidazol-4-yl)glycerol 3-phosphate → H2O + 3-(Imidazol-4-yl)-2-oxopropyl phosphate  (cytoplasm)
   Genes: ERR1022388.contigs.RAST.CDS.2325

7. Histidinol-phosphate aminotransferase (EC 2.6.1.9)
   2-Oxoglutarate + L-Histidinol phosphate ⇌ L-glutamate + 3-(Imidazol-4-yl)-2-oxopropyl phosphate  (cytoplasm)
   Genes: unknown gene and ERR1022388.contigs.RAST.CDS.1183

8. histidinol-phosphatase, EC 3.1.3.15
   H2O + L-Histidinol phosphate → L-Histidinol + phosphate  (cytoplasm)
   Genes: ERR1022388.contigs.RAST.CDS.2225

9. L-histidinol:NAD+ oxidoreductase
   L-Histidinol + NAD+ ⇌ H+ + L-Histidinal + NADH  (cytoplasm)
   Genes: ERR1022388.contigs.RAST.CDS.2326

10. L-histidinal:NAD+ oxidoreductase
   H2O + L-Histidinal + NAD+ → 2 H+ + L-histidine + NADH  (cytoplasm)
   Genes: ERR1022388.contigs.RAST.CDS.2326

11. Imidazole Acetaldeyde Dehydrogenase, EC 1.2.1.3
   H2O + imidazole-4-acetaldehyde + NAD+ → 2 H+ + imidazol-4-ylacetate + NADH  (cytoplasm)
   Genes: ERR1022388.contigs.RAST.CDS.1597